Glycine, serine and threonine metabolism in Homo sapiens
Subsystem of ecModel_batch (SysBioChalmers/EnzymeConstrained_humanModels), a genome-scale metabolic model of Homo sapiens. It holds 71 reactions and 44 genes.
The model file names no subsystems; reactions are grouped by the subsystem or pathway that their identifiers have in BiGG, VMH, KEGG or MetaCyc, so a group may be only a fragment of its pathway.

- ATP + homoserine => ADP + O-phospho-L-homoserine in the cytosol. HMR_9718 (EC 2.7.1.39), encoded by DLD or GCSH or AMT or GLDC.
- H2O + O-phospho-L-homoserine => Pi + threonine in the cytosol. HMR_9486 (EC 4.2.3.1), encoded by THNSL1.
- threonine => pmet_HMR_4348 in the cytosol. (arm), encoded by SDS or SDSL.
- ATP [cytosol] + glycerate [cytosol] + 1.38889e-06 prot_Q8IVS8 [extracellular] => 3-phospho-D-glycerate [cytosol] + ADP [cytosol]. (No1), encoded by GLYCTK.
- 3-phospho-D-glycerate + NAD+ => pmet_HMR_3839 in the cytosol. (arm), encoded by PHGDH or UBAC2.
- ATP [mitochondria] + glycerate [mitochondria] + 1.38889e-06 prot_Q8IVS8 [extracellular] => 3-phospho-D-glycerate [mitochondria] + ADP [mitochondria]. (No1), encoded by GLYCTK.
- CoA + isobutyrylglycine => pmet_HMR_3750 in the mitochondria. (arm), encoded by GLYATL2 or GLYATL1.
- CoA + isovalerylglycine => pmet_HMR_3771 in the mitochondria. (arm), encoded by GLYATL2 or GLYATL1.
- 3-methylcrotonoylglycine + CoA => pmet_HMR_3772 in the mitochondria. (arm), encoded by GLYATL2 or GLYATL1.
- H2O + O2 + sarcosine => pmet_HMR_3849 in the peroxisome. (arm), encoded by SARDH or PIPOX.
- aminoacetone [cytosol] + H2O [cytosol] + O2 [cytosol] + 0.000190259 prot_Q16853 [extracellular] => H2O2 [cytosol] + methylglyoxal [cytosol] + NH3 [cytosol]. (No1), encoded by AOC3.
- H+ [cytosol] + methylglyoxal [cytosol] + NADH [cytosol] + 1.26263e-09 prot_Q9UBQ7 [extracellular] => D-lactaldehyde [cytosol] + NAD+ [cytosol]. (No1), encoded by GRHPR.
- 2-amino-3-oxoadipate + CoA => pmet_HMR_3939 in the mitochondria. (arm), encoded by ALAS1 or ALAS2 or CPNE7.
- dehydroalanine + H2O => pmet_HMR_3974 in the cytosol. (arm), encoded by SDS or SDSL or SRR.
- ATP + creatine => pmet_HMR_4584 in the cytosol. (arm), encoded by CKM or CKMT2 or CKB or CKMT1A or CKMT1B.
- choline [cytosol] + NAD+ [cytosol] + 1.71556e-06 prot_Q8NE62 [extracellular] => betaine [cytosol] + H+ [cytosol] + NADH [cytosol]. (No1), encoded by CHDH.
- betaine [cytosol] + H2O [cytosol] + NAD+ [cytosol] + 7.93651e-05 prot_P49419 [extracellular] => betaine [cytosol] + 2 H+ [cytosol] + NADH [cytosol]. (No1), encoded by ALDH7A1.
- betaine + homocysteine => pmet_HMR_4699 in the cytosol. (arm), encoded by BHMT2 or BHMT.
- betaine [cytosol] + H2O [cytosol] + NADP+ [cytosol] + 1.00644e-06 prot_P49419 [extracellular] => betaine [cytosol] + 2 H+ [cytosol] + NADPH [cytosol]. (No1), encoded by ALDH7A1.
- alanine [mitochondria] + glyoxalate [mitochondria] + 2.12044e-06 prot_P21549 [extracellular] => glycine [mitochondria] + pyruvate [mitochondria]. (No1), encoded by AGXT.
- 2-methylbutyryl-CoA + glycine => pmet_HMR_3782 in the mitochondria. (arm), encoded by GLYATL2 or GLYATL1.
- glycine + succinyl-CoA => pmet_HMR_4742 in the mitochondria. (arm), encoded by ALAS1 or ALAS2 or CPNE7.
- 5,10-methylene-THF [mitochondria] + glycine [mitochondria] + H2O [mitochondria] + 5.55556e-05 prot_P34897 [extracellular] => serine [mitochondria] + THF [mitochondria]. (No1), encoded by SHMT2.
- serine [mitochondria] + THF [mitochondria] + 3.10366e-05 prot_P34897 [extracellular] => 5,10-methylene-THF [mitochondria] + glycine [mitochondria] + H2O [mitochondria]. (reversible) (No1), encoded by SHMT2.
- glycine + lipoamide => pmet_HMR_8433 in the mitochondria. (arm), encoded by DLD or GCSH or AMT or GLDC.
- glycine + lipoylprotein => pmet_HMR_8435 in the mitochondria. (arm), encoded by DLD or GCSH or AMT or GLDC.
- glycine + isobutyryl-CoA => pmet_HMR_3750_REV in the mitochondria. (reversible) (arm), encoded by GLYATL2 or GLYATL1.
- glycine + isovaleryl-CoA => pmet_HMR_3771_REV in the mitochondria. (reversible) (arm), encoded by GLYATL2 or GLYATL1.
- 3-methylcrotonyl-CoA + glycine => pmet_HMR_3772_REV in the mitochondria. (reversible) (arm), encoded by GLYATL2 or GLYATL1.
- acetyl-CoA [mitochondria] + glycine [mitochondria] + 1.58739e-05 prot_O75600 [extracellular] => CoA [mitochondria] + L-2-amino-3-oxobutanoic acid [mitochondria]. (reversible) (No1), encoded by GCAT.
- CoA [mitochondria] + L-2-amino-3-oxobutanoic acid [mitochondria] + 1.58739e-05 prot_O75600 [extracellular] => acetyl-CoA [mitochondria] + glycine [mitochondria]. (No1), encoded by GCAT.
- glycine + succinyl-CoA => pmet_HMR_3939_REV in the mitochondria. (reversible) (arm), encoded by ALAS1 or ALAS2 or CPNE7.
- S-aminomethyldihydrolipoamide + THF => pmet_HMR_8434 in the mitochondria. (arm), encoded by DLD or GCSH or AMT or GLDC.
- S-aminomethyldihydrolipoylprotein + THF => pmet_HMR_8436 in the mitochondria. (arm), encoded by DLD or GCSH or AMT or GLDC.
- H+ + lipoamide + NADH => pmet_HMR_6409 in the mitochondria. (arm), encoded by DLD or GCSH or AMT or GLDC.
- H+ + lipoylprotein + NADH => pmet_HMR_8437 in the mitochondria. (arm), encoded by DLD or GCSH or AMT or GLDC.
- dimethylglycine [mitochondria] + FAD [mitochondria] + H2O [mitochondria] + 0.000925926 prot_Q9UI17 [extracellular] => FADH2 [mitochondria] + formaldehyde [mitochondria] + sarcosine [mitochondria]. (No1), encoded by DMGDH.
- choline [mitochondria] + FAD [mitochondria] + 1.71556e-06 prot_Q8NE62 [extracellular] => betaine [mitochondria] + FADH2 [mitochondria]. (No1), encoded by CHDH.
- betaine [mitochondria] + H2O [mitochondria] + NAD+ [mitochondria] + 7.93651e-05 prot_P49419 [extracellular] => betaine [mitochondria] + 2 H+ [mitochondria] + NADH [mitochondria]. (No1), encoded by ALDH7A1.
- 2-methylbutyrylglycine + CoA => pmet_HMR_3782_REV in the mitochondria. (reversible) (arm), encoded by GLYATL2 or GLYATL1.
- ADP + creatine-phosphate + 2 H+ => pmet_HMR_4584_REV in the cytosol. (reversible) (arm), encoded by CKM or CKMT2 or CKB or CKMT1A or CKMT1B.
- dimethylglycine + H2O + NADP+ => pmet_HMR_4700_REV in the cytosol. (reversible) (arm), encoded by PDPR or DMGDH.
- dihydrolipoamide + NAD+ => pmet_HMR_6409_REV in the mitochondria. (reversible) (arm), encoded by DLD or GCSH or AMT or GLDC.
- dihydrolipoylprotein + NAD+ => pmet_HMR_8437_REV in the mitochondria. (reversible) (arm), encoded by DLD or GCSH or AMT or GLDC.
- FADH2 [mitochondria] + methacrylyl-CoA [mitochondria] + 6.82501e-06 prot_P45954 [extracellular] => FAD [mitochondria] + isobutyryl-CoA [mitochondria]. (No1), encoded by ACADSB.
- FAD [mitochondria] + isobutyryl-CoA [mitochondria] + 6.82501e-06 prot_P45954 [extracellular] => FADH2 [mitochondria] + methacrylyl-CoA [mitochondria]. (reversible) (No1), encoded by ACADSB.
- 3-methylcrotonyl-CoA [mitochondria] + FADH2 [mitochondria] + 6.82501e-06 prot_P45954 [extracellular] => FAD [mitochondria] + isovaleryl-CoA [mitochondria]. (No1), encoded by ACADSB.
- FAD [mitochondria] + isovaleryl-CoA [mitochondria] + 2.77778e-05 prot_P45954 [extracellular] => 3-methylcrotonyl-CoA [mitochondria] + FADH2 [mitochondria]. (reversible) (No1), encoded by ACADSB.
- 2-methylbutyryl-CoA [mitochondria] + FAD [mitochondria] + 6.82501e-06 prot_P45954 [extracellular] => FADH2 [mitochondria] + tiglyl-CoA [mitochondria]. (No1), encoded by ACADSB.
- FADH2 [mitochondria] + tiglyl-CoA [mitochondria] + 6.82501e-06 prot_P45954 [extracellular] => 2-methylbutyryl-CoA [mitochondria] + FAD [mitochondria]. (reversible) (No1), encoded by ACADSB.
- 3-phosphonooxypyruvate [cytosol] + glutamate [cytosol] + 0.00015873 prot_Q9Y617 [extracellular] => 3-phosphoserine [cytosol] + AKG [cytosol]. (No1), encoded by PSAT1.
- 3-phosphoserine + H2O => pmet_HMR_3843 in the cytosol. (arm), encoded by VPS29 or PSPH.
- 3-phosphoserine [cytosol] + AKG [cytosol] + 3.47222e-05 prot_Q9Y617 [extracellular] => 3-phosphonooxypyruvate [cytosol] + glutamate [cytosol]. (reversible) (No1), encoded by PSAT1.
- 3-phosphonooxypyruvate + H+ + NADH => pmet_HMR_3839_REV in the cytosol. (reversible) (arm), encoded by PHGDH or UBAC2.
- 5 ATP [cytosol] + 5 glutamate [cytosol] + THF [cytosol] + 0.000237417 prot_Q05932 [extracellular] => 5 ADP [cytosol] + 5 Pi [cytosol] + THF-hexaglutamate [cytosol]. (No1), encoded by FPGS.
- 5 H2O [cytosol] + THF-hexaglutamate [cytosol] + 5.76302e-06 prot_Q92820 [extracellular] => 5 glutamate [cytosol] + THF [cytosol]. (No1), encoded by GGH.
- serine [cytosol] + THF [cytosol] + 3.10366e-05 prot_P34896 [extracellular] => 5,10-methylene-THF [cytosol] + glycine [cytosol] + H2O [cytosol]. (No1), encoded by SHMT1.
- 5,10-methylene-THF [cytosol] + glycine [cytosol] + H2O [cytosol] + 5.55556e-05 prot_P34896 [extracellular] => serine [cytosol] + THF [cytosol]. (reversible) (No1), encoded by SHMT1.
- serine => pmet_HMR_3883 in the cytosol. (arm), encoded by SDS or SDSL or SRR.
- pyruvate [cytosol] + serine [cytosol] + 0.000771605 prot_P21549 [extracellular] => alanine [cytosol] + hydroxypyruvate [cytosol]. (No1), encoded by AGXT.
- acetate [cytosol] + alanine [cytosol] + 1.56937e-06 prot_Q03154 [extracellular] => H2O [cytosol] + N-acetyl-L-alanine [cytosol]. (reversible) (No1), encoded by ACY1.
- H2O [cytosol] + N-acetyl-L-alanine [cytosol] + 1.56937e-06 prot_Q03154 [extracellular] => acetate [cytosol] + alanine [cytosol]. (No1), encoded by ACY1.
- serine => pmet_HMR_4200 in the cytosol. (arm), encoded by SDS or SDSL or SRR.
- glycine [cytosol] + SAM [cytosol] + 5.35217e-06 prot_Q14749 [extracellular] => SAH [cytosol] + sarcosine [cytosol]. (No1), encoded by GNMT.
- formaldehyde + H+ + NADPH + sarcosine => pmet_HMR_4700 in the cytosol. (arm), encoded by PDPR or DMGDH.
- arginine [cytosol] + glycine [cytosol] + 7.782e-06 prot_P50440 [extracellular] => guanidinoacetate [cytosol] + ornithine [cytosol]. (No1), encoded by GATM.
- guanidinoacetate [cytosol] + ornithine [cytosol] + 7.782e-06 prot_P50440 [extracellular] => arginine [cytosol] + glycine [cytosol]. (reversible) (No1), encoded by GATM.
- pyruvate [peroxisome] + serine [peroxisome] + 0.000771605 prot_P21549 [extracellular] => alanine [peroxisome] + hydroxypyruvate [peroxisome]. (No1), encoded by AGXT.
- alanine [peroxisome] + glyoxalate [peroxisome] + 2.12044e-06 prot_P21549 [extracellular] => glycine [peroxisome] + pyruvate [peroxisome]. (No1), encoded by AGXT.
- glyoxalate [cytosol] + H+ [cytosol] + NADPH [cytosol] + 3.30295e-06 prot_Q9UBQ7 [extracellular] => glycolate [cytosol] + NADP+ [cytosol]. (No1), encoded by GRHPR.
- glycolate [cytosol] + NADP+ [cytosol] + 4.14594e-06 prot_Q9UBQ7 [extracellular] => glyoxalate [cytosol] + H+ [cytosol] + NADPH [cytosol]. (reversible) (No1), encoded by GRHPR.